output_orthofinder_from_sf301 (PaulineGHG/aucomana): adenine and adenosine salvage III
Organism: an organism or community that the file does not name
4 reactions and 4 genes.

1. adenosine deaminase
   adenosine + H+ + H2O -> inosine + ammonium  (cytosol)
   Genes: ECIAI1_1674

2. purine-nucleoside phosphorylase
   inosine + phosphate <-> hypoxanthine + α-D-ribose-1-phosphate  (cytosol)
   Genes: ECIAI1_4607

3. hypoxanthine phosphoribosyltransferase
   hypoxanthine + 5-phospho-α-D-ribose 1-diphosphate -> IMP + diphosphate  (cytosol)
   Genes: (ECIAI1_0277) or (ECIAI1_0123)

4. purine-nucleoside phosphorylase
   adenosine + phosphate <-> adenine + α-D-ribose-1-phosphate  (cytosol)
   Genes: ECIAI1_4607

Genes: ECIAI1_1674, ECIAI1_4607, ECIAI1_0277, ECIAI1_0123